L-arginine biosynthesis III (via N-acetyl-L-citrulline) in an organism or community that the file does not name
Subsystem of GCA_900447045.1 (dienerlab/2026_strain_course), a genome-scale metabolic model of an organism or community that the file does not name. It holds 8 reactions and 8 genes.

1. hydrogen-carbonate:L-glutamine amido-ligase (ADP-forming, carbamate-phosphorylating), EC 6.3.5.5
   H2O + 2 ATP + L-Glutamine + H2CO3 => Phosphate + 2 H+ + 2 ADP + L-Glutamate + Carbamoylphosphate  (cytosol)
   Genes: UAWH01000017_1_115 and UAWH01000017_1_116

2. Acetyl-CoA:L-glutamate N-acetyltransferase, EC 2.3.1.1
   L-Glutamate + Acetyl-CoA => H+ + CoA + N-Acetyl-L-glutamate  (cytosol)
   Genes: UAWH01000014_1_224 or UAWH01000014_1_226

3. ATP:N-acetyl-L-glutamate 5-phosphotransferase, EC 2.7.2.8
   ATP + N-Acetyl-L-glutamate <=> ADP + n-acetylglutamyl-phosphate  (cytosol)
   Genes: UAWH01000014_1_223

4. N-acetyl-L-glutamate-5-semialdehyde:NADP+ 5-oxidoreductase (phosphrylating), EC 1.2.1.38
   Phosphate + NADP + 2-Acetamido-5-oxopentanoate <=> H+ + NADPH + n-acetylglutamyl-phosphate  (cytosol)
   Genes: UAWH01000014_1_225

5. N2-Acetyl-L-ornithine:2-oxoglutarate aminotransferase, EC 2.6.1.11
   2-Oxoglutarate + N-Acetylornithine <=> L-Glutamate + 2-Acetamido-5-oxopentanoate  (cytosol)
   Genes: UAWH01000014_1_222

6. L-Citrulline:L-aspartate ligase (AMP-forming), EC 6.3.4.5
   ATP + L-Aspartate + Citrulline => PPi + 2 H+ + AMP + L-Argininosuccinate  (cytosol)
   Genes: UAWH01000014_1_227

7. 2-(Nomega-L-arginino)succinate arginine-lyase (fumarate-forming), EC 4.3.2.1
   L-Argininosuccinate <=> Fumarate + L-Arginine  (cytosol)
   Genes: UAWH01000014_1_226

8. rxn07456, EC 6.3.5.5
   NH3 + 2 ATP + H2CO3 => Phosphate + 2 H+ + 2 ADP + Carbamoylphosphate  (cytosol)
   Genes: UAWH01000017_1_115 and UAWH01000017_1_116

Genes: UAWH01000014_1_224, UAWH01000014_1_226, UAWH01000017_1_115, UAWH01000017_1_116, UAWH01000014_1_227, UAWH01000014_1_222, UAWH01000014_1_223, UAWH01000014_1_225